A KEGG organism pathway
Organism: Methanosarcina siciliae HI350 (Prokaryotes > Archaea > Methanobacteriota > Methanosarcina)
Projected from a reference pathway through KEGG orthologs, so not all of it need apply to this organism.

Reactions
Nitrogen => Ammonia. 16 ATP + Nitrogen + 8 Reduced ferredoxin + 8 H+ + 16 H2O <=> 16 Orthophosphate + 16 ADP + 8 Oxidized ferredoxin + 2 Ammonia + Hydrogen (R05185, EC 1.18.6.1). Catalysed by nitrogenase molybdenum-iron protein alpha chain: MSSIH_3173; nitrogenase iron protein NifH: MSSIH_1403, MSSIH_3170; nitrogenase molybdenum-iron protein beta chain: MSSIH_3174.
Nitrogen => Ammonia. 12 Reduced ferredoxin + 12 H+ + Nitrogen + 40 ATP + 40 H2O <=> 12 Oxidized ferredoxin + 3 Hydrogen + 2 Ammonia + 40 ADP + 40 Orthophosphate (R12084, EC 1.18.6.2). Catalysed by vanadium-dependent nitrogenase alpha chain: MSSIH_2887; vanadium-dependent nitrogenase beta chain: MSSIH_2889; vanadium nitrogenase delta subunit: MSSIH_2888; vanadium nitrogenase iron protein: MSSIH_2884.

This pathway is Nitrogen cycle - Methanosarcina siciliae HI350.
KEGG pathway msz01310
Class: Pathway map

Modules complete in this genome
Nitrogen fixation, nitrogen => ammonia (M00175)
